Riboflavin metabolism in Robinsoniella peoriensis
Subsystem of Robinsoniella_peoriensis_WT_SEED_model (LuisSoares/MMinte), a genome-scale metabolic model of Robinsoniella peoriensis. It holds 8 reactions and 6 genes.
The model file names no subsystems; reactions are grouped by the subsystem or pathway that their identifiers have in BiGG, VMH, KEGG or MetaCyc, so a group may be only a fragment of its pathway.

- D-Ribulose5-phosphate -> Formate + H+ + 3-4-dihydroxy-2-butanone4-phosphate in the cytosol_0. D ribulose 5 phosphate formate lyase L 3 4 dihydroxybutan 2 one 4 phosphate forming (EC 4.1.99.12), encoded by fig|180332.3.peg.2318 and fig|180332.3.peg.2318.
- 4--1-D-Ribitylamino-5-aminouracil + 3-4-dihydroxy-2-butanone4-phosphate <-> 2 H2O + Phosphate + H+ + 6-7-Dimethyl-8--1-D-ribityllumazine in the cytosol_0. 5 amino 6 D ribitylaminouracil butanedionetransferase (EC 2.5.1.78), encoded by fig|180332.3.peg.2319.
- H+ + 2 6-7-Dimethyl-8--1-D-ribityllumazine -> Riboflavin + 4--1-D-Ribitylamino-5-aminouracil in the cytosol_0. 6 7 Dimethyl 8 1 D ribityllumazine 6 7 dimethyl 8 1 D ribityllumazine 2 3 butanediyltransferase (EC 2.5.1.9), encoded by fig|180332.3.peg.2317.
- ATP + Riboflavin <-> ADP + FMN + H+ in the cytosol_0. ATP:riboflavin 5'-phosphotransferase (EC 2.7.1.26), encoded by fig|180332.3.peg.3308 and fig|180332.3.peg.3308.
- ATP + FMN -> PPi + FAD in the cytosol_0. ATP:FMN adenylyltransferase (EC 2.7.7.2), encoded by fig|180332.3.peg.3308 and fig|180332.3.peg.3308.
- 3 H2O + GTP -> PPi + Formate + 3 H+ + 2,5-Diamino-6-(5'-phosphoribosylamino)-4-pyrimidineone in the cytosol_0. GTP 7 8 8 9 dihydrolase diphosphate forming (EC 3.5.4.25), encoded by fig|180332.3.peg.2318.
- H2O + H+ + 2,5-Diamino-6-(5'-phosphoribosylamino)-4-pyrimidineone -> NH3 + 5-Amino-6--5-phosphoribosylaminouracil in the cytosol_0. 2 5 Diamino 6 hydroxy 4 5 phosphoribosylamino pyrimidine 2 aminohydrolase (EC 3.5.4.26), encoded by (fig|180332.3.peg.2316 and fig|180332.3.peg.2316) or fig|180332.3.peg.5924.
- NADP + 5-Amino-6--5-phosphoribitylaminouracil <-> NADPH + H+ + 5-Amino-6--5-phosphoribosylaminouracil in the cytosol_0. 5-amino-6-(5-phosphoribitylamino)uracil:NADP+ 1'-oxidoreductase (EC 1.1.1.193), encoded by fig|180332.3.peg.2316 or fig|180332.3.peg.2316.

Genes: fig|180332.3.peg.2318, fig|180332.3.peg.3308, fig|180332.3.peg.2319, fig|180332.3.peg.2317, fig|180332.3.peg.2316, fig|180332.3.peg.5924